495.30 (emmamglass/ProbioticsAndWomensHealth): Pentose and glucuronate interconversions
Organism: Neisseria elongata
3 reactions and 3 genes.
The model file names no subsystems; reactions are grouped by the subsystem or pathway that their identifiers have in BiGG, VMH, KEGG or MetaCyc, so a group may be only a fragment of its pathway.
Gene identifiers with a prefix, such as nel:NELON_09335, appear to be sequence matches in KEGG and can belong to other species.

reaction | equation | compartment | EC | gene rule | PMID
rxn38117_c: GALU | UTP + Glucose-1-phosphate ⇌ PPi + UDP-glucose | cytosol | 2.7.7.9 | nel:NELON_09335 | -
rxn00196_c: 2,5-dioxopentanoate:NADP+ 5-oxidoreductase | 2,5-Dioxopentanoate + H2O + NADP ⇌ NADPH + 2-Oxoglutarate + 2 H+ | cytosol | 1.2.1.26, 1.2.1.3 | nel:NELON_09695 | -
rxn01857_c: D-Altronate:NAD+ 3-oxidoreductase | D-Altronate + NAD ⇌ D-Tagaturonate + NADH + H+ | cytosol | 1.1.1.58 | sbu:SpiBuddy_3010 | -